2702.99 (emmamglass/Gardnerella_Pangenome): Pyrimidine metabolism
Organism: Gardnerella vaginalis
33 reactions and 52 genes.
The model file names no subsystems; reactions are grouped by the subsystem or pathway that their identifiers have in BiGG, VMH, KEGG or MetaCyc, so a group may be only a fragment of its pathway.
Gene identifiers with a prefix, such as gvh:HMPREF9231_0002, appear to be sequence matches in KEGG and can belong to other species.

reaction | equation | compartment | EC | gene rule | PMID
Deoxycytidine Triphosphate:Dna Deoxynucleotidyltransferase (Dna-Directed) | PPi → dCTP | cytosol | 2.7.7.7 | gvh:HMPREF9231_0002 or gvg:HMPREF0421_20044 or hmr:Hipma_0594 or gvg:HMPREF0421_21184 or lsj:LSJ_0813c or stek:AXG53_12625 or gvh:HMPREF9231_0826 or gvh:HMPREF9231_1282 or sti:Sthe_0940 or gvg:HMPREF0421_20519 or gvh:HMPREF9231_0991 or hho:HydHO_0530 | -
Dctp Deaminase | H2O + H+ + dCTP ⇌ NH3 + dUTP | cytosol | 3.5.4.13 | gvg:HMPREF0421_20194 | -
Dutp Pyrophosphatase | dUTP + H2O → dUMP + PPi + 2 H+ | cytosol | 3.6.1.19, 3.6.1.23 | cst:CLOST_0588 or gvg:HMPREF0421_20624 or hadh:FRZ61_49710 or gvh:HMPREF9231_1158 | -
ATP:dUMP phosphotransferase | ATP + H+ + dUMP ⇌ ADP + dUDP | cytosol | 2.7.4.4, 2.7.4.9 | gvg:HMPREF0421_20269 | -
2'-Deoxyuridine 5'-diphosphate:oxidized-thioredoxin | trdrd + UDP ⇌ dUDP + trdox + H2O | cytosol | 1.17.4.1 | gva:HMPREF0424_0176 or jpo:G7058_09485 or naa:Nps_03390 or gvh:HMPREF9231_0189 | -
2'-Deoxycytidine diphosphate:oxidized-thioredoxin 2'-oxidoreductase | CDP + trdrd ⇌ dCDP + H2O + trdox | cytosol | 1.17.4.1 | gva:HMPREF0424_0176 or jpo:G7058_09485 or naa:Nps_03390 or gvh:HMPREF9231_0189 | -
Cytidylate Kinase | dCMP + ATP + H+ ⇌ ADP + dCDP | cytosol | 2.7.4.14, 2.7.4.25 | ske:Sked_19860 | -
Thioredoxin Reductase (Nadph) | NADPH + H+ + trdox ⇌ NADP + trdrd | cytosol | 1.6.4.5, 1.8.1.9 | tvo:TVG1183005 or gvg:HMPREF0421_20118 or tsm:ASU32_13775 or cmr:Cycma_1744 | -
5,10-Methylenetetrahydrofolate:dUMP C-methyltransferase | 5-10-Methylenetetrahydrofolate + dUMP → dTMP + Dihydrofolate | cytosol | 2.1.1.45 | gvg:HMPREF0421_20547 | -
Thymidylate Kinase | dTMP + ATP + H+ ⇌ dTDP + ADP | cytosol | 2.7.4.12, 2.7.4.13, 2.7.4.9 | gvg:HMPREF0421_20269 | -
Deoxythymidine Triphosphate:Dna Deoxynucleotidyltransferase (Dna-Directed) | PPi → TTP | cytosol | 2.7.7.7 | gvh:HMPREF9231_0002 or gvg:HMPREF0421_20044 or hmr:Hipma_0594 or gvg:HMPREF0421_21184 or lsj:LSJ_0813c or stek:AXG53_12625 or gvh:HMPREF9231_0826 or gvh:HMPREF9231_1282 or sti:Sthe_0940 or gvg:HMPREF0421_20519 or gvh:HMPREF9231_0991 or hho:HydHO_0530 | -
CARBPSYN-RXN | H2O + 2 ATP + L-Glutamine + H2CO3 → Carbamoylphosphate + 2 ADP + Phosphate + L-Glutamate + 2 H+ | cytosol | 6.3.5.5 | haxi:HAALTHF_04080n or gvg:HMPREF0421_20758 or gvh:HMPREF9231_0807 | -
ASPCARBTRANS-RXN | L-Aspartate + Carbamoylphosphate → Phosphate + H+ + N-Carbamoyl-L-aspartate | cytosol | 2.1.3.2 | gvg:HMPREF0421_20748 | -
Dihydroorotase | N-Carbamoyl-L-aspartate + H+ ⇌ S-Dihydroorotate + H2O | cytosol | 3.5.2.3 | gvg:HMPREF0421_20749 | -
(S)-dihydroorotate:quinone oxidoreductase | Chinone + S-Dihydroorotate ⇌ Orotate + Quinol | cytosol | 1.3.5.2 | gvh:HMPREF9231_1161 | -
(S)-Dihydroorotate:Nad+ Oxidoreductase | NAD + S-Dihydroorotate ⇌ NADH + H+ + Orotate | cytosol | 1.3.1.14, 1.3.3.2 | gvg:HMPREF0421_20752 | -
OPRT | PPi + H+ + Orotidylic acid ⇌ PRPP + Orotate | cytosol | 2.4.2.10 | gva:HMPREF0424_0921 or bla:BLA_0674 | -
UMP diphosphorylase | Uracil + PRPP → PPi + H+ + UMP | cytosol | 2.4.2.9 | gvg:HMPREF0421_20089 | -
Ump Kinase | ATP + H+ + UMP ⇌ ADP + UDP | cytosol | 2.7.4.14, 2.7.4.22, 2.7.4.4 | ske:Sked_19860 or gvg:HMPREF0421_20809 | -
UTP:RNA uridylyltransferase | PPi → UTP | cytosol | 2.7.7.48, 2.7.7.52, 2.7.7.6 | gvh:HMPREF9231_0803 or gvg:HMPREF0421_21208 or gvg:HMPREF0421_21258 or gvg:HMPREF0421_21209 | -
CTP synthase | L-Glutamine + UTP + H2O + ATP → CTP + ADP + Phosphate + L-Glutamate + 2 H+ | cytosol | 6.3.4.2 | gvg:HMPREF0421_21084 | -
CTP aminohydrolase | H2O + CTP + H+ ⇌ NH3 + UTP | cytosol | 3.5.4.13 | gvg:HMPREF0421_20194 | -
Utp:Ammonia Ligase (Adp-Forming) | NH3 + ATP + UTP → ADP + Phosphate + CTP + 2 H+ | cytosol | 6.3.4.2 | gvg:HMPREF0421_21084 | -
Ctp:Rna Cytidylyltransferase (Dna-Directed) | PPi → CTP | cytosol | 2.7.7.48, 2.7.7.6 | gvh:HMPREF9231_0803 or gvg:HMPREF0421_21208 or gvg:HMPREF0421_21258 or gvg:HMPREF0421_21209 | -
ODCase | Orotidylic acid + H+ → CO2 + UMP | cytosol | 4.1.1.23 | gvg:HMPREF0421_20759 or gvg:HMPREF0421_20750 | -
Polyribonucleotide:Phosphate Uridylyltransferase | Phosphate → UDP | cytosol | 2.7.7.8 | gva:HMPREF0424_0213 or gvg:HMPREF0421_20335 | -
Polyribonucleotide:Phosphate Cytidylyltransferase | Phosphate → CDP | cytosol | 2.7.7.8 | gva:HMPREF0424_0213 or gvg:HMPREF0421_20335 | -
Cytidylate Kinase | ATP + CMP + H+ ⇌ ADP + CDP | cytosol | 2.7.4.14, 2.7.4.25 | ske:Sked_19860 | -
ATP:pseudouridine 5'-phosphotransferase | Pseudouridine + ATP ⇌ Pseudouridine 5'-phosphate + ADP + H+ | cytosol | 2.7.1.83 | gvg:HMPREF0421_21148 | -
P1,P4-Bis(5'-Uridyl)-Tetraphosphate Uridylohydrolase | UppppU + H2O → UTP + H+ + UMP | cytosol | 3.6.1.17 | pas:Pars_2202 | -
Cytidine-5'-Monophosphate Phosphoribohydrolase | H2O + CMP ⇌ Cytosine + alpha-D-Ribose 5-phosphate | cytosol | 3.2.2.10 | fes:HER31_09175 | -
Deoxycytidine aminohydrolase | Deoxycytidine + H2O + H+ ⇌ Deoxyuridine + NH3 | cytosol | 3.5.4.14, 3.5.4.5 | gva:HMPREF0424_0498 | -
Cytidine Deaminase | Cytidine + H2O + H+ ⇌ Uridine + NH3 | cytosol | 3.5.4.5 | gva:HMPREF0424_0498 | -

Genes: gva:HMPREF0424_0176, jpo:G7058_09485, naa:Nps_03390, gvh:HMPREF9231_0189, gvg:HMPREF0421_21084, gvh:HMPREF9231_0002, gvg:HMPREF0421_20044, hmr:Hipma_0594, gvg:HMPREF0421_21184, lsj:LSJ_0813c, stek:AXG53_12625, gvh:HMPREF9231_0826, gvh:HMPREF9231_1282, sti:Sthe_0940, gvg:HMPREF0421_20519, gvh:HMPREF9231_0991, hho:HydHO_0530, gvg:HMPREF0421_20749, tvo:TVG1183005, gvg:HMPREF0421_20118, tsm:ASU32_13775, cmr:Cycma_1744, haxi:HAALTHF_04080n, gvg:HMPREF0421_20758, gvh:HMPREF9231_0807, cst:CLOST_0588, gvg:HMPREF0421_20624, hadh:FRZ61_49710, gvh:HMPREF9231_1158, gvh:HMPREF9231_1161, gvh:HMPREF9231_0803, gvg:HMPREF0421_21208, gvg:HMPREF0421_21258, gvg:HMPREF0421_21209, gvg:HMPREF0421_20759, gvg:HMPREF0421_20750, gva:HMPREF0424_0213, gvg:HMPREF0421_20335, gvg:HMPREF0421_21148, pas:Pars_2202, ske:Sked_19860, gvg:HMPREF0421_20809, gvg:HMPREF0421_20269, gvg:HMPREF0421_20752, gvg:HMPREF0421_20748, gvg:HMPREF0421_20194, gva:HMPREF0424_0921, bla:BLA_0674, fes:HER31_09175, gvg:HMPREF0421_20089, gvg:HMPREF0421_20547, gva:HMPREF0424_0498